One subsystem of BiGGr 562_34018, a genome-scale metabolic model of Escherichia coli (genome 562.34018): 7 reactions and 10 genes.
The model file names no subsystems; reactions are grouped by the subsystem or pathway that their identifiers have in BiGG, VMH, KEGG or MetaCyc, so a group may be only a fragment of its pathway.

1. Isocitrate lyase, EC 4.1.3.1
   isocitrate(3-) => glyoxylate + succinate(2-)  (cytosol)
   Genes: NCNIDKKO_01945

2. malate synthase, EC 2.3.3.9
   acetyl-CoA(4-) + glyoxylate + H2O => coenzyme A(4-) + hydron + (S)-malate(2-)  (cytosol)
   Genes: NCNIDKKO_05548 or NCNIDKKO_00895

3. malic enzyme (NAD), EC 1.1.1.38, 1.1.1.39
   (S)-malate(2-) + NAD(1-) => CO2 + NADH(2-) + pyruvate  (cytosol)
   Genes: NCNIDKKO_03352

4. malic enzyme (NADP), EC 1.1.1.40
   (S)-malate(2-) + NADP(3-) => CO2 + NADPH(4-) + pyruvate  (cytosol)
   Genes: NCNIDKKO_04610

5. inorganic triphosphatase, EC 3.6.1.25
   H2O + triphosphate(4-) => hydron + phosphate + diphosphate(3-)  (cytosol)
   Genes: NCNIDKKO_04644 or NCNIDKKO_04913 or NCNIDKKO_00776

6. phosphoenolpyruvate carboxykinase, EC 4.1.1.49
   ATP(4-) + oxaloacetate(2-) => ADP(3-) + CO2 + phosphonatoenolpyruvate  (cytosol)
   Genes: NCNIDKKO_00386

7. phosphoenolpyruvate carboxylase, EC 4.1.1.31
   CO2 + H2O + phosphonatoenolpyruvate => hydron + oxaloacetate(2-) + phosphate  (cytosol)
   Genes: NCNIDKKO_05613

Subsystem: Anaplerotic Reactions